Glutamate metabolism in Rhizobium leguminosarum OV483
Subsystem of EMBL GEMs Rhizobium leguminosarum OV483, a genome-scale metabolic model of Rhizobium leguminosarum OV483. It holds 4 reactions and 9 genes.
The model file names no subsystems; reactions are grouped by the subsystem or pathway that their identifiers have in BiGG, VMH, KEGG or MetaCyc, so a group may be only a fragment of its pathway.

reaction | equation | compartment | EC | gene rule | PMID
Glutamine synthetase | ATP + L-Glutamate + Ammonium => ADP + L-Glutamine + H+ + Phosphate | cytosol | 6.3.1.2 | WP_037061241.1 or WP_037062321.1 or WP_037066683.1 or WP_037067353.1 | -
Glutaminase | L-Glutamine + H2O => L-Glutamate + Ammonium | cytosol | 6.3.5.5 | WP_037061316.1 | -
Glutamate dehydrogenase  NAD | L-Glutamate + H2O + Nicotinamide adenine dinucleotide => 2-Oxoglutarate + H+ + Nicotinamide adenine dinucleotide - reduced + Ammonium | cytosol | 1.4.1.4 | WP_037064636.1 | -
Glutamate synthase (NADPH) | 2-Oxoglutarate + L-Glutamine + H+ + Nicotinamide adenine dinucleotide phosphate - reduced => 2 L-Glutamate + Nicotinamide adenine dinucleotide phosphate | cytosol | 1.4.1.13 | (WP_037066638.1 and WP_037069510.1) or (WP_037069506.1 and WP_037069510.1) | -